Cardiolipin Biosynthesis CL(i-13:0/17:0/a-17:0/20:0) (SMP0302950)

Organism: Mus musculus
Category: Metabolite Pathway / Metabolic

Summary
Cardiolipin (CL) is an important component of the inner mitochondrial membrane where it constitutes about 20% of the total lipid composition. It is essential for the optimal function of numerous enzymes that are involved in mitochondrial energy metabolism (Wikipedia). Cardiolipin biosynthesis occurs mainly in the mitochondria, but there also exists an alternative synthesis route for CDP-diacylglycerol that takes place in the endoplasmic reticulum. This second route may supplement this pathway. All membrane-localized enzymes are coloured dark green in the image. First, dihydroxyacetone phosphate (or glycerone phosphate) from glycolysis is used by the cytosolic enzyme glycerol-3-phosphate dehydrogenase [NAD(+)] to synthesize sn-glycerol 3-phosphate. Second, the mitochondrial outer membrane enzyme glycerol-3-phosphate acyltransferase esterifies an acyl-group to the sn-1 position of sn-glycerol 3-phosphate to form 1-acyl-sn-glycerol 3-phosphate (lysophosphatidic acid or LPA). Third, the enzyme 1-acyl-sn-glycerol-3-phosphate acyltransferase converts LPA into phosphatidic acid (PA or 1,2-diacyl-sn-glycerol 3-phosphate) by esterifying an acyl-group to the sn-2 position of the glycerol backbone. PA is then transferred to the inner mitochondrial membrane to continue cardiolipin synthesis. Fourth, magnesium-dependent phosphatidate cytidylyltransferase catalyzes the conversion of PA into CDP-diacylglycerol. Fifth, CDP-diacylglycerol--glycerol-3-phosphate 3-phosphatidyltransferase synthesizes phosphatidylglycerophosphate (PGP). Sixth, phosphatidylglycerophosphatase and protein-tyrosine phosphatase dephosphorylates PGP to form phosphatidylglycerol (PG). Last, cardiolipin synthase catalyzes the synthesis of cardiolipin by transferring a phosphatidyl group from a second CDP-diacylglycerol to PG. It requires a divalent metal cation cofactor.

References
PMID 3027100, PMID 3755721, PMID 3015943, PMID 1721057, PMID 16682971, PMID 16141072